Path2Models BMID000000141233: Glyoxylate and dicarboxylate metabolism
Organism: Azobacteroides pseudotrichonymphae genomovar. CFP2
9 reactions and 8 genes.
The model assigns no subsystems; reactions are grouped by the KEGG pathway of their KEGG reaction, so a group may be only a fragment of its pathway. Arrows are two-way because the pipeline did not curate directions.

- H(+) + NADH(2-) + oxaloacetate <=> NAD(+) + (S)-malate in the intracellular. (S)-malate:NAD+ oxidoreductase (EC 1.1.1.299, 1.1.1.37, 1.1.1.38), encoded by CFPG_305.
- H(+) + L-glutamine zwitterion + ADP + phosphate <=> NH4(+) + ATP + L-glutamate in the intracellular. L-Glutamate:ammonia ligase (ADP-forming) (EC 6.3.1.2), encoded by CFPG_521.
- succinyl-CoA(5-) <=> (R)-methylmalonyl-CoA(5-) in the intracellular. (R)-Methylmalonyl-CoA CoA-carbonylmutase (EC 5.4.99.2), encoded by CFPG_557 or CFPG_558.
- (R)-methylmalonyl-CoA(5-) <=> (S)-methylmalonyl-CoA(5-) in the intracellular. Methylmalonyl-CoA epimerase (EC 5.1.99.1), encoded by CFPG_529.
- H(+) + (S)-methylmalonyl-CoA(5-) + ADP + phosphate <=> ATP + bicarbonate + propionyl-CoA(4-) in the intracellular. Propanoyl-CoA:carbon-dioxide ligase (ADP-forming) (EC 6.4.1.3), encoded by CFPG_530.
- pyruvate + glyoxylate <=> 4-hydroxy-2-oxoglutarate(2-) in the intracellular. 4-hydroxy-2-oxoglutarate glyoxylate-lyase (pyruvate-forming) (EC 4.1.1.3, 4.1.2.14, 4.1.3.16), encoded by CFPG_647.
- (2S)-ethylmalonyl-CoA <=> (S)-ethylmalonyl-CoA in the intracellular. (2S)-ethylmalonyl-CoA epimerase (EC 5.1.99.1), encoded by CFPG_529.
- (6R)-5,10-methylenetetrahydrofolate + H2O + glycine <=> L-serine + (6S)-5,6,7,8-tetrahydrofolate in the intracellular. 5,10-Methylenetetrahydrofolate:glycine hydroxymethyltransferase (EC 2.1.2.1), encoded by CFPG_752.
- L-serine + glyoxylate <=> glycine + 3-hydroxypyruvate in the intracellular. L-Serine:glyoxylate aminotransferase (EC 2.6.1.45), encoded by CFPG_752.